modelPP_COL (edkerk/pcSecYeastSpecies): Transport (part 15 of 31)
Organism: Komagataella phaffii GS115
6211 reactions and 186 genes.
The model file names no subsystems; reactions are grouped by the subsystem or pathway that their identifiers have in BiGG, VMH, KEGG or MetaCyc, so a group may be only a fragment of its pathway.

- H2O [cytoplasm] + PAS_chr2-2_0048_translocate_3 [cytoplasm] => PAS_chr2-2_0048 [endoplasmic reticulum] + PAS_chr2-2_0048_sp [endoplasmic reticulum]. PAS_chr2-2_0048_Signal peptidase, no gene assigned.
- PAS_chr2-2_0048_sp [endoplasmic reticulum] => PAS_chr2-2_0048_sp [cytoplasm]. PAS_chr2-2_0048_export sp to cytosol, no gene assigned.
- 8 Ubiquitin_for_Transfer [cytoplasm] + PAS_chr2-2_0048_DSB_OG_M1_misf_G5 [endoplasmic reticulum] => 8 Ubiquitin [cytoplasm] + PAS_chr2-2_0048_DSB_OG_M1_misf_G6 [cytoplasm]. PAS_chr2-2_0048_DSB_OG_M1_Survaliancecplx formation of misfoled protein_Yos9p_Hrd1p_Hrd3p, no gene assigned.
- PAS_chr2-2_0048_DSB_OG_M1_misf_G6 [cytoplasm] => D-Mannose [endoplasmic reticulum] + PAS_chr2-2_0048_misfolding [cytoplasm]. PAS chr2-2 0048 DSB OG M1 ERAD sec Dsk2p Rad23p Png1p Uba1p complex, no gene assigned.
- PAS_chr2-2_0048_DSB_OG_M1_COP_coated [endoplasmic reticulum] => PAS_chr2-2_0048_DSB_OG_M1_COP_coated [cytoplasm]. PAS_chr2-2_0048_DSB_OG_M1_COPII_common_ERGLA_Sec12p_Sar1p_Sec23p_Sec24p_Erv29p COPII formation, no gene assigned.
- H2O [cytoplasm] + GTP [cytoplasm] + PAS_chr2-2_0048_DSB_OG_M1_COP_coated [cytoplasm] => H+ [cytoplasm] + Phosphate [cytoplasm] + GDP [cytoplasm] + PAS_chr2-2_0048_DSB_OG_M1 [Golgi]. PAS_chr2-2_0048_DSB_OG_M1_COPII_common_ERGLA_Ypt1p_Uso1p_Bet3p_Bet5p_Trs20p_Trs23p_Trs31p_Trs33p COPII fusion, no gene assigned.
- PAS_chr2-2_0048_DSB_OG_M1_GOG_G1_mature [Golgi] => PAS_chr2-2_0048_folding [mitochondrion]. PAS chr2-2 0048 DSB OG M1 GOG G1 mature transportFromGolgiToOthercompartment, no gene assigned.
- PAS_chr2-2_0048_folding [mitochondrion] => AKGDam_no_2_fwd_complex [cytoplasm]. AKGDam_no_2_fwd_complex_formation, no gene assigned.
- PAS_chr2-2_0048_folding [mitochondrion] => AKGDam_no_2_rvs_complex [cytoplasm]. AKGDam_no_2_rvs_complex_formation, no gene assigned.
- PAS_chr2-2_0048_folding [mitochondrion] => GCC2am_no_2_fwd_complex [cytoplasm]. GCC2am_no_2_fwd_complex_formation, no gene assigned.
- PAS_chr2-2_0048_folding [mitochondrion] => GCC2am_no_2_rvs_complex [cytoplasm]. GCC2am_no_2_rvs_complex_formation, no gene assigned.
- PAS_chr2-2_0048_folding [mitochondrion] => GCC2cm_no_2_fwd_complex [cytoplasm]. GCC2cm_no_2_fwd_complex_formation, no gene assigned.
- PAS_chr2-2_0048_folding [mitochondrion] => GCC2cm_no_2_rvs_complex [cytoplasm]. GCC2cm_no_2_rvs_complex_formation, no gene assigned.
- PAS_chr2-2_0048_folding [mitochondrion] => GLYCLm_no_2_fwd_complex [cytoplasm]. GLYCLm_no_2_fwd_complex_formation, no gene assigned.
- PAS_chr2-2_0048_folding [mitochondrion] => GCC2bim_no_2_fwd_complex [cytoplasm]. GCC2bim_no_2_fwd_complex_formation, no gene assigned.
- PAS_chr2-2_0048_folding [mitochondrion] => AKGDbm_no_2_fwd_complex [cytoplasm]. AKGDbm_no_2_fwd_complex_formation, no gene assigned.
- PAS_chr2-2_0048_folding [mitochondrion] => GCCam_no_2_fwd_complex [cytoplasm]. GCCam_no_2_fwd_complex_formation, no gene assigned.
- PAS_chr2-2_0048_folding [mitochondrion] => GCCam_no_2_rvs_complex [cytoplasm]. GCCam_no_2_rvs_complex_formation, no gene assigned.
- PAS_chr2-2_0048_folding [mitochondrion] => GCCbim_no_2_fwd_complex [cytoplasm]. GCCbim_no_2_fwd_complex_formation, no gene assigned.
- PAS_chr2-2_0048_folding [mitochondrion] => GCCcm_no_2_fwd_complex [cytoplasm]. GCCcm_no_2_fwd_complex_formation, no gene assigned.
- PAS_chr2-2_0048_folding [mitochondrion] => GCCcm_no_2_rvs_complex [cytoplasm]. GCCcm_no_2_rvs_complex_formation, no gene assigned.
- PAS_chr2-2_0048_folding [mitochondrion] => PDHcm_no_2_fwd_complex [cytoplasm]. PDHcm_no_2_fwd_complex_formation, no gene assigned.
- 7 H2O [cytoplasm] + 7 ATP [cytoplasm] + PAS_chr2-2_0063_translocate_3 [cytoplasm] => 7 H+ [cytoplasm] + 7 Phosphate [cytoplasm] + 7 ADP [cytoplasm] + PAS_chr2-2_0063 [endoplasmic reticulum]. PAS_chr2-2_0063_Post_translation_PSTA_sec_BIP_NEFS_complex, no gene assigned.
- H2O [cytoplasm] + PAS_chr2-2_0063_translocate_3 [cytoplasm] => PAS_chr2-2_0063 [endoplasmic reticulum] + PAS_chr2-2_0063_sp [endoplasmic reticulum]. PAS_chr2-2_0063_Signal peptidase, no gene assigned.
- PAS_chr2-2_0063_sp [endoplasmic reticulum] => PAS_chr2-2_0063_sp [cytoplasm]. PAS_chr2-2_0063_export sp to cytosol, no gene assigned.
- 8 Ubiquitin_for_Transfer [cytoplasm] + PAS_chr2-2_0063_misf_G5 [endoplasmic reticulum] => 8 Ubiquitin [cytoplasm] + PAS_chr2-2_0063_misf_G6 [cytoplasm]. PAS_chr2-2_0063_ERADM_sec_Sbh1p_Sss1p_Ssh1p_Cdc48p_Ubx2p_Ufd1p_Npl4p_complex, no gene assigned.
- PAS_chr2-2_0063_COP_coated [endoplasmic reticulum] => PAS_chr2-2_0063_COP_coated [cytoplasm]. PAS_chr2-2_0063_COPII_common_ERGLA_Sec12p_Sar1p_Sec23p_Sec24p_Erv29p COPII formation, no gene assigned.
- H2O [cytoplasm] + GTP [cytoplasm] + PAS_chr2-2_0063_COP_coated [cytoplasm] => H+ [cytoplasm] + Phosphate [cytoplasm] + GDP [cytoplasm] + PAS_chr2-2_0063 [Golgi]. PAS_chr2-2_0063_COPII_common_ERGLA_Ypt1p_Uso1p_bug1p_Bet3p_Bet5p_Trs20p_Trs23p_Trs31p_Trs33p COPII fusion, no gene assigned.
- 2 H2O [cytoplasm] + 2 GTP [cytoplasm] + PAS_chr2-2_0063_mature [Golgi] => 2 H+ [cytoplasm] + 2 Phosphate [cytoplasm] + 2 GDP [cytoplasm] + PAS_chr2-2_0063_mature_COPI_G1 [cytoplasm]. PAS chr2-2 0063 mature GLER COPI formation Arf1p Gea2p Rer1p Erd2p Cop1p Sec26p Sec27p Sec21p Ret2p Sec28p Ret3p, no gene assigned.
- PAS_chr2-2_0063_mature_COPI_G1 [cytoplasm] => PAS_chr2-2_0063_mature [endoplasmic reticulum]. PAS chr2-2 0063 mature GLER COPI uncoating and fission Rer1p Ret2p Cop1p Sec27p Sec21p Bet1p, no gene assigned.
- PAS_chr2-2_0063_mature [endoplasmic reticulum] => PAS_chr2-2_0063_folding [endoplasmic reticulum membrane]. PAS_chr2-2_0063_mature_GLER3_final demand, no gene assigned.
- PAS_chr2-2_0063_folding [endoplasmic reticulum membrane] => ADHAPR_PP_no_1_fwd_complex [cytoplasm]. ADHAPR_PP_no_1_fwd_complex_formation, no gene assigned.
- 12 H2O [cytoplasm] + 12 ATP [cytoplasm] + PAS_chr2-2_0065_translocate_3 [cytoplasm] => 12 H+ [cytoplasm] + 12 Phosphate [cytoplasm] + 12 ADP [cytoplasm] + PAS_chr2-2_0065 [endoplasmic reticulum]. PAS_chr2-2_0065_Post_translation_PSTA_sec_BIP_NEFS_complex, no gene assigned.
- H2O [cytoplasm] + PAS_chr2-2_0065_translocate_3 [cytoplasm] => PAS_chr2-2_0065 [endoplasmic reticulum] + PAS_chr2-2_0065_sp [endoplasmic reticulum]. PAS_chr2-2_0065_Signal peptidase, no gene assigned.
- PAS_chr2-2_0065_sp [endoplasmic reticulum] => PAS_chr2-2_0065_sp [cytoplasm]. PAS_chr2-2_0065_export sp to cytosol, no gene assigned.
- 8 Ubiquitin_for_Transfer [cytoplasm] + PAS_chr2-2_0065_misf_G5 [endoplasmic reticulum] => 8 Ubiquitin [cytoplasm] + PAS_chr2-2_0065_misf_G6 [cytoplasm]. PAS_chr2-2_0065_Survaliancecplx formation of misfoled protein_Yos9p_Hrd1p_Hrd3p, no gene assigned.
- PAS_chr2-2_0065_COP_coated [endoplasmic reticulum] => PAS_chr2-2_0065_COP_coated [cytoplasm]. PAS_chr2-2_0065_COPII_common_ERGLA_Sec12p_Sar1p_Sec23p_Sec24p_Erv29p COPII formation, no gene assigned.
- H2O [cytoplasm] + GTP [cytoplasm] + PAS_chr2-2_0065_COP_coated [cytoplasm] => H+ [cytoplasm] + Phosphate [cytoplasm] + GDP [cytoplasm] + PAS_chr2-2_0065 [Golgi]. PAS_chr2-2_0065_COPII_common_ERGLA_Ypt1p_Uso1p_bug1p_Bet3p_Bet5p_Trs20p_Trs23p_Trs31p_Trs33p COPII fusion, no gene assigned.
- 4 H2O [cytoplasm] + 4 GTP [cytoplasm] + PAS_chr2-2_0065_mature [Golgi] => 4 H+ [cytoplasm] + 4 Phosphate [cytoplasm] + 4 GDP [cytoplasm] + PAS_chr2-2_0065_folding [vacuolar membrane]. PAS_chr2-2_0065_mature_Direct vacuol transit pathway_Apl6p_Aps3p_Apm3p_Apl5p_Vam3p_Clc1p_Chc1p_Arf1p_Swa2p_Vps1p, no gene assigned.
- PAS_chr2-2_0065_folding [vacuolar membrane] => NFORTYRt_no_1_fwd_complex [cytoplasm]. NFORTYRt_no_1_fwd_complex_formation, no gene assigned.
- H2O [cytoplasm] + PAS_chr2-2_0076_translocate_3 [cytoplasm] => PAS_chr2-2_0076 [endoplasmic reticulum] + PAS_chr2-2_0076_sp [endoplasmic reticulum]. PAS_chr2-2_0076 Signal peptidase, no gene assigned.
- PAS_chr2-2_0076_sp [endoplasmic reticulum] => PAS_chr2-2_0076_sp [cytoplasm]. PAS_chr2-2_0076_export sp to cytosol, no gene assigned.
- 8 Ubiquitin_for_Transfer [cytoplasm] + PAS_chr2-2_0076_M9_misf_G5 [endoplasmic reticulum] => 8 Ubiquitin [cytoplasm] + PAS_chr2-2_0076_M9_misf_G6 [cytoplasm]. PAS chr2-2 0076 M9 ERADM sec Sbh1p Sss1p Ssh1p Cdc48p Ubx2p Ufd1p Npl4p complex, no gene assigned.
- PAS_chr2-2_0076_M9_misf_G6 [cytoplasm] => 6 N-Acetyl-D-glucosamine 1-phosphate [cytoplasm] + 21 D-Mannose [endoplasmic reticulum] + PAS_chr2-2_0076_misfolding [cytoplasm]. PAS chr2-2 0076 M9 ERAD sec Dsk2p Rad23p Png1p Uba1p complex, no gene assigned.
- PAS_chr2-2_0076_M8_COP_coated [endoplasmic reticulum] => PAS_chr2-2_0076_M8_COP_coated [cytoplasm]. PAS_chr2-2_0076_M8_COPII_common_ERGLA_Sec12p_Sar1p_Sec23p_Sec24p_Erv29p COPII formation, no gene assigned.
- H2O [cytoplasm] + GTP [cytoplasm] + PAS_chr2-2_0076_M8_COP_coated [cytoplasm] => H+ [cytoplasm] + Phosphate [cytoplasm] + GDP [cytoplasm] + PAS_chr2-2_0076_M8 [Golgi]. PAS_chr2-2_0076_M8_COPII_common_ERGLA_Ypt1p_Uso1p_bug1p_Bet3p_Bet5p_Trs20p_Trs23p_Trs31p_Trs33p COPII fusion, no gene assigned.
- 2 H2O [cytoplasm] + 2 GTP [cytoplasm] + PAS_chr2-2_0076_M8_GNG_G4_mature [Golgi] => 2 H+ [cytoplasm] + 2 Phosphate [cytoplasm] + 2 GDP [cytoplasm] + PAS_chr2-2_0076_M8_GNG_G4_mature_COPI_G1 [cytoplasm]. PAS chr2-2 0076 M8 GNG G4 mature GLER COPI formation Arf1p Gea2p Rer1p Erd2p Cop1p Sec26p Sec27p Sec21p Ret2p Sec28p Ret3p, no gene assigned.
- PAS_chr2-2_0076_M8_GNG_G4_mature_COPI_G1 [cytoplasm] => PAS_chr2-2_0076_mature [endoplasmic reticulum]. PAS chr2-2 0076 M8 GNG G4 mature GLER COPI uncoating and fission Rer1p Ret2p Cop1p Sec27p Sec21p Bet1p, no gene assigned.
- PAS_chr2-2_0076_mature [endoplasmic reticulum] => PAS_chr2-2_0076_folding [endoplasmic reticulum membrane]. PAS_chr2-2_0076_M8_GNG_G4_mature_GLER3_final demand, no gene assigned.
- PAS_chr2-2_0076_folding [endoplasmic reticulum membrane] => M4BET2er_no_1_fwd_complex [cytoplasm]. M4BET2er_no_1_fwd_complex_formation, no gene assigned.
- PAS_chr2-2_0076_folding [endoplasmic reticulum membrane] => M4BET2er_no_1_rvs_complex [cytoplasm]. M4BET2er_no_1_rvs_complex_formation, no gene assigned.
- 13 H2O [cytoplasm] + 13 ATP [cytoplasm] + PAS_chr2-2_0084_translocate_3 [cytoplasm] => 13 H+ [cytoplasm] + 13 Phosphate [cytoplasm] + 13 ADP [cytoplasm] + PAS_chr2-2_0084 [endoplasmic reticulum]. PAS_chr2-2_0084_Post_translation_PSTA_sec_BIP_NEFS_complex, no gene assigned.
- H2O [cytoplasm] + PAS_chr2-2_0084_translocate_3 [cytoplasm] => PAS_chr2-2_0084 [endoplasmic reticulum] + PAS_chr2-2_0084_sp [endoplasmic reticulum]. PAS_chr2-2_0084_Signal peptidase, no gene assigned.
- PAS_chr2-2_0084_sp [endoplasmic reticulum] => PAS_chr2-2_0084_sp [cytoplasm]. PAS_chr2-2_0084_export sp to cytosol, no gene assigned.
- 8 Ubiquitin_for_Transfer [cytoplasm] + PAS_chr2-2_0084_OG_M1_M9_misf_G5 [endoplasmic reticulum] => 8 Ubiquitin [cytoplasm] + PAS_chr2-2_0084_OG_M1_M9_misf_G6 [cytoplasm]. PAS chr2-2 0084 OG M1 M9 ERADM sec Sbh1p Sss1p Ssh1p Cdc48p Ubx2p Ufd1p Npl4p complex, no gene assigned.
- PAS_chr2-2_0084_OG_M1_M9_misf_G6 [cytoplasm] => 6 N-Acetyl-D-glucosamine 1-phosphate [cytoplasm] + 22 D-Mannose [endoplasmic reticulum] + PAS_chr2-2_0084_misfolding [cytoplasm]. PAS chr2-2 0084 OG M1 M9 ERAD sec Dsk2p Rad23p Png1p Uba1p complex, no gene assigned.
- PAS_chr2-2_0084_OG_M1_M8_COP_coated [endoplasmic reticulum] => PAS_chr2-2_0084_OG_M1_M8_COP_coated [cytoplasm]. PAS_chr2-2_0084_OG_M1_M8_COPII_common_ERGLA_Sec12p_Sar1p_Sec23p_Sec24p_Erv29p COPII formation, no gene assigned.
- H2O [cytoplasm] + GTP [cytoplasm] + PAS_chr2-2_0084_OG_M1_M8_COP_coated [cytoplasm] => H+ [cytoplasm] + Phosphate [cytoplasm] + GDP [cytoplasm] + PAS_chr2-2_0084_OG_M1_M8 [Golgi]. PAS_chr2-2_0084_OG_M1_M8_COPII_common_ERGLA_Ypt1p_Uso1p_bug1p_Bet3p_Bet5p_Trs20p_Trs23p_Trs31p_Trs33p COPII fusion, no gene assigned.
- 2 H2O [cytoplasm] + 2 GTP [cytoplasm] + PAS_chr2-2_0084_OG_M1_M8_GNG_G4_GOG_G1_mature [Golgi] => 2 H+ [cytoplasm] + 2 Phosphate [cytoplasm] + 2 GDP [cytoplasm] + PAS_chr2-2_0084_OG_M1_M8_GNG_G4_GOG_G1_mature_COPI_G1 [cytoplasm]. PAS chr2-2 0084 OG M1 M8 GNG G4 GOG G1 mature GLER COPI formation Arf1p Gea2p Rer1p Erd2p Cop1p Sec26p Sec27p Sec21p Ret2p Sec28p Ret3p, no gene assigned.
- PAS_chr2-2_0084_OG_M1_M8_GNG_G4_GOG_G1_mature_COPI_G1 [cytoplasm] => PAS_chr2-2_0084_mature [endoplasmic reticulum]. PAS chr2-2 0084 OG M1 M8 GNG G4 GOG G1 mature GLER COPI uncoating and fission Rer1p Ret2p Cop1p Sec27p Sec21p Bet1p, no gene assigned.
- PAS_chr2-2_0084_mature [endoplasmic reticulum] => PAS_chr2-2_0084_folding [endoplasmic reticulum membrane]. PAS_chr2-2_0084_OG_M1_M8_GNG_G4_GOG_G1_mature_GLER3_final demand, no gene assigned.
- PAS_chr2-2_0084_folding [endoplasmic reticulum membrane] => ALKPv_no_1_fwd_complex [cytoplasm]. ALKPv_no_1_fwd_complex_formation, no gene assigned.
- PAS_chr2-2_0084_folding [endoplasmic reticulum membrane] => AKP1_no_1_fwd_complex [cytoplasm]. AKP1_no_1_fwd_complex_formation, no gene assigned.
- 2 H2O [cytoplasm] + 2 ATP [cytoplasm] + PAS_chr2-2_0092_translocate_3 [cytoplasm] => 2 H+ [cytoplasm] + 2 Phosphate [cytoplasm] + 2 ADP [cytoplasm] + PAS_chr2-2_0092 [endoplasmic reticulum]. PAS_chr2-2_0092_Post_translation_PSTA_sec_BIP_NEFS_complex, no gene assigned.
- H2O [cytoplasm] + PAS_chr2-2_0092_translocate_3 [cytoplasm] => PAS_chr2-2_0092 [endoplasmic reticulum] + PAS_chr2-2_0092_sp [endoplasmic reticulum]. PAS_chr2-2_0092_Signal peptidase, no gene assigned.
- PAS_chr2-2_0092_sp [endoplasmic reticulum] => PAS_chr2-2_0092_sp [cytoplasm]. PAS_chr2-2_0092_export sp to cytosol, no gene assigned.
- 8 Ubiquitin_for_Transfer [cytoplasm] + PAS_chr2-2_0092_misf_G5 [endoplasmic reticulum] => 8 Ubiquitin [cytoplasm] + PAS_chr2-2_0092_misf_G6 [cytoplasm]. PAS_chr2-2_0092_Survaliancecplx formation of misfoled protein_Yos9p_Hrd1p_Hrd3p, no gene assigned.
- PAS_chr2-2_0092_COP_coated [endoplasmic reticulum] => PAS_chr2-2_0092_COP_coated [cytoplasm]. PAS_chr2-2_0092_COPII_common_ERGLA_Sec12p_Sar1p_Sec23p_Sec24p_Erv29p COPII formation, no gene assigned.
- H2O [cytoplasm] + GTP [cytoplasm] + PAS_chr2-2_0092_COP_coated [cytoplasm] => H+ [cytoplasm] + Phosphate [cytoplasm] + GDP [cytoplasm] + PAS_chr2-2_0092 [Golgi]. PAS_chr2-2_0092_COPII_common_ERGLA_Ypt1p_Uso1p_Bet3p_Bet5p_Trs20p_Trs23p_Trs31p_Trs33p COPII fusion, no gene assigned.
- PAS_chr2-2_0092_mature [Golgi] => PAS_chr2-2_0092_folding [mitochondrion]. PAS chr2-2 0092 mature transportFromGolgiToOthercompartment, no gene assigned.
- 26 H2O [cytoplasm] + 26 ATP [cytoplasm] + PAS_chr2-2_0094_translocate_3 [cytoplasm] => 26 H+ [cytoplasm] + 26 Phosphate [cytoplasm] + 26 ADP [cytoplasm] + PAS_chr2-2_0094 [endoplasmic reticulum]. PAS_chr2-2_0094_Post_translation_PSTA_sec_BIP_NEFS_complex, no gene assigned.
- H2O [cytoplasm] + PAS_chr2-2_0094_translocate_3 [cytoplasm] => PAS_chr2-2_0094 [endoplasmic reticulum] + PAS_chr2-2_0094_sp [endoplasmic reticulum]. PAS_chr2-2_0094_Signal peptidase, no gene assigned.
- PAS_chr2-2_0094_sp [endoplasmic reticulum] => PAS_chr2-2_0094_sp [cytoplasm]. PAS_chr2-2_0094_export sp to cytosol, no gene assigned.
- 8 Ubiquitin_for_Transfer [cytoplasm] + PAS_chr2-2_0094_OG_M1_misf_G5 [endoplasmic reticulum] => 8 Ubiquitin [cytoplasm] + PAS_chr2-2_0094_OG_M1_misf_G6 [cytoplasm]. PAS_chr2-2_0094_OG_M1_Survaliancecplx formation of misfoled protein_Yos9p_Hrd1p_Hrd3p, no gene assigned.
- PAS_chr2-2_0094_OG_M1_misf_G6 [cytoplasm] => 2 D-Mannose [endoplasmic reticulum] + PAS_chr2-2_0094_misfolding [cytoplasm]. PAS chr2-2 0094 OG M1 ERAD sec Dsk2p Rad23p Png1p Uba1p complex, no gene assigned.
- PAS_chr2-2_0094_OG_M1_COP_coated [endoplasmic reticulum] => PAS_chr2-2_0094_OG_M1_COP_coated [cytoplasm]. PAS_chr2-2_0094_OG_M1_COPII_common_ERGLA_Sec12p_Sar1p_Sec23p_Sec24p_Erv29p COPII formation, no gene assigned.
- H2O [cytoplasm] + GTP [cytoplasm] + PAS_chr2-2_0094_OG_M1_COP_coated [cytoplasm] => H+ [cytoplasm] + Phosphate [cytoplasm] + GDP [cytoplasm] + PAS_chr2-2_0094_OG_M1 [Golgi]. PAS_chr2-2_0094_OG_M1_COPII_common_ERGLA_Ypt1p_Uso1p_bug1p_Bet3p_Bet5p_Trs20p_Trs23p_Trs31p_Trs33p COPII fusion, no gene assigned.
- PAS_chr2-2_0094_OG_M1_GOG_G1_mature [Golgi] => PAS_chr2-2_0094_folding [Golgi membrane]. PAS chr2-2 0094 OG M1 GOG G1 mature transportFromGolgiToOthercompartment, no gene assigned.
- PAS_chr2-2_0094_folding [Golgi membrane] => CHTNS_no_2_fwd_complex [cytoplasm]. CHTNS_no_2_fwd_complex_formation, no gene assigned.
- 17 H2O [cytoplasm] + 17 ATP [cytoplasm] + PAS_chr2-2_0101_translocate_3 [cytoplasm] => 17 H+ [cytoplasm] + 17 Phosphate [cytoplasm] + 17 ADP [cytoplasm] + PAS_chr2-2_0101 [endoplasmic reticulum]. PAS_chr2-2_0101_Post_translation_PSTA_sec_BIP_NEFS_complex, no gene assigned.
- H2O [cytoplasm] + PAS_chr2-2_0101_translocate_3 [cytoplasm] => PAS_chr2-2_0101 [endoplasmic reticulum] + PAS_chr2-2_0101_sp [endoplasmic reticulum]. PAS_chr2-2_0101_Signal peptidase, no gene assigned.
- PAS_chr2-2_0101_sp [endoplasmic reticulum] => PAS_chr2-2_0101_sp [cytoplasm]. PAS_chr2-2_0101_export sp to cytosol, no gene assigned.
- 8 Ubiquitin_for_Transfer [cytoplasm] + PAS_chr2-2_0101_misf_G5 [endoplasmic reticulum] => 8 Ubiquitin [cytoplasm] + PAS_chr2-2_0101_misf_G6 [cytoplasm]. PAS_chr2-2_0101_Survaliancecplx formation of misfoled protein_Yos9p_Hrd1p_Hrd3p, no gene assigned.
- PAS_chr2-2_0101_COP_coated [endoplasmic reticulum] => PAS_chr2-2_0101_COP_coated [cytoplasm]. PAS_chr2-2_0101_COPII_common_ERGLA_Sec12p_Sar1p_Sec23p_Sec24p_Erv29p COPII formation, no gene assigned.
- H2O [cytoplasm] + GTP [cytoplasm] + PAS_chr2-2_0101_COP_coated [cytoplasm] => H+ [cytoplasm] + Phosphate [cytoplasm] + GDP [cytoplasm] + PAS_chr2-2_0101 [Golgi]. PAS_chr2-2_0101_COPII_common_ERGLA_Ypt1p_Uso1p_bug1p_Bet3p_Bet5p_Trs20p_Trs23p_Trs31p_Trs33p COPII fusion, no gene assigned.
- H2O [cytoplasm] + GTP [cytoplasm] + PAS_chr2-2_0101_mature [Golgi] => H+ [cytoplasm] + Phosphate [cytoplasm] + GDP [cytoplasm] + PAS_chr2-2_0101_folding [cell envelope]. PAS chr2-2 0101 mature LDSV Arf1p Sec3p Sec5p Sec6p Sec8p Sec10p Sec15p Exo70p Exo84p Sec4p Chc1p Clc1p, no gene assigned.
- PAS_chr2-2_0101_folding [cell envelope] => PTRCtex2_no_1_fwd_complex [cytoplasm]. PTRCtex2_no_1_fwd_complex_formation, no gene assigned.
- PAS_chr2-2_0101_folding [cell envelope] => SPMDtex2_no_1_fwd_complex [cytoplasm]. SPMDtex2_no_1_fwd_complex_formation, no gene assigned.
- PAS_chr2-2_0104_peptide [cytoplasm] => PAS_chr2-2_0104_peptide [nucleus]. Importing PAS_chr2-2_0104 into n, no gene assigned.
- PAS_chr2-2_0104_subunit [nucleus] => PAS_chr2-2_0104_subunit [cytoplasm]. export PAS_chr2-2_0104 subunit from n, no gene assigned.
- PAS_chr2-2_0104_subunit [nucleus] => PAS_chr2-2_0104_subunit [cytoplasm]. export PAS_chr2-2_0104 subunit from n, no gene assigned.
- H2O [cytoplasm] + PAS_chr2-2_0105_translocate_3 [cytoplasm] => PAS_chr2-2_0105 [endoplasmic reticulum] + PAS_chr2-2_0105_sp [endoplasmic reticulum]. PAS_chr2-2_0105 Signal peptidase, no gene assigned.
- PAS_chr2-2_0105_sp [endoplasmic reticulum] => PAS_chr2-2_0105_sp [cytoplasm]. PAS_chr2-2_0105_export sp to cytosol, no gene assigned.
- 8 Ubiquitin_for_Transfer [cytoplasm] + PAS_chr2-2_0105_OG_M1_misf_G5 [endoplasmic reticulum] => 8 Ubiquitin [cytoplasm] + PAS_chr2-2_0105_OG_M1_misf_G6 [cytoplasm]. PAS_chr2-2_0105_OG_M1_Survaliancecplx formation of misfoled protein_Yos9p_Hrd1p_Hrd3p, no gene assigned.
- PAS_chr2-2_0105_OG_M1_misf_G6 [cytoplasm] => D-Mannose [endoplasmic reticulum] + PAS_chr2-2_0105_misfolding [cytoplasm]. PAS chr2-2 0105 OG M1 ERAD sec Dsk2p Rad23p Png1p Uba1p complex, no gene assigned.
- PAS_chr2-2_0105_OG_M1_COP_coated [endoplasmic reticulum] => PAS_chr2-2_0105_OG_M1_COP_coated [cytoplasm]. PAS_chr2-2_0105_OG_M1_COPII_common_ERGLA_Sec12p_Sar1p_Sec23p_Sec24p_Erv29p COPII formation, no gene assigned.
- H2O [cytoplasm] + GTP [cytoplasm] + PAS_chr2-2_0105_OG_M1_COP_coated [cytoplasm] => H+ [cytoplasm] + Phosphate [cytoplasm] + GDP [cytoplasm] + PAS_chr2-2_0105_OG_M1 [Golgi]. PAS_chr2-2_0105_OG_M1_COPII_common_ERGLA_Ypt1p_Uso1p_Bet3p_Bet5p_Trs20p_Trs23p_Trs31p_Trs33p COPII fusion, no gene assigned.
- 8 H2O [cytoplasm] + 8 ATP [cytoplasm] + PAS_chr2-2_0107_translocate_3 [cytoplasm] => 8 H+ [cytoplasm] + 8 Phosphate [cytoplasm] + 8 ADP [cytoplasm] + PAS_chr2-2_0107 [endoplasmic reticulum]. PAS_chr2-2_0107_Post_translation_PSTA_sec_BIP_NEFS_complex, no gene assigned.
- H2O [cytoplasm] + PAS_chr2-2_0107_translocate_3 [cytoplasm] => PAS_chr2-2_0107 [endoplasmic reticulum] + PAS_chr2-2_0107_sp [endoplasmic reticulum]. PAS_chr2-2_0107_Signal peptidase, no gene assigned.
- PAS_chr2-2_0107_sp [endoplasmic reticulum] => PAS_chr2-2_0107_sp [cytoplasm]. PAS_chr2-2_0107_export sp to cytosol, no gene assigned.
- 8 Ubiquitin_for_Transfer [cytoplasm] + PAS_chr2-2_0107_M9_misf_G5 [endoplasmic reticulum] => 8 Ubiquitin [cytoplasm] + PAS_chr2-2_0107_M9_misf_G6 [cytoplasm]. PAS_chr2-2_0107_M9_Survaliancecplx formation of misfoled protein_Yos9p_Hrd1p_Hrd3p, no gene assigned.
- PAS_chr2-2_0107_M9_misf_G6 [cytoplasm] => 2 N-Acetyl-D-glucosamine 1-phosphate [cytoplasm] + 7 D-Mannose [endoplasmic reticulum] + PAS_chr2-2_0107_misfolding [cytoplasm]. PAS chr2-2 0107 M9 ERAD sec Dsk2p Rad23p Png1p Uba1p complex, no gene assigned.
- PAS_chr2-2_0107_M8_COP_coated [endoplasmic reticulum] => PAS_chr2-2_0107_M8_COP_coated [cytoplasm]. PAS_chr2-2_0107_M8_COPII_common_ERGLA_Sec12p_Sar1p_Sec23p_Sec24p_Erv29p COPII formation, no gene assigned.
- H2O [cytoplasm] + GTP [cytoplasm] + PAS_chr2-2_0107_M8_COP_coated [cytoplasm] => H+ [cytoplasm] + Phosphate [cytoplasm] + GDP [cytoplasm] + PAS_chr2-2_0107_M8 [Golgi]. PAS_chr2-2_0107_M8_COPII_common_ERGLA_Ypt1p_Uso1p_Bet3p_Bet5p_Trs20p_Trs23p_Trs31p_Trs33p COPII fusion, no gene assigned.
- H2O [cytoplasm] + GTP [cytoplasm] + PAS_chr2-2_0107_M8_GNG_G4_mature [Golgi] => H+ [cytoplasm] + Phosphate [cytoplasm] + GDP [cytoplasm] + PAS_chr2-2_0107_M8_GNG_G4_mature [cell envelope]. PAS chr2-2 0107 M8 GNG G4 mature HDSVI Arf1p Pep12p Swa2p Chc1p Clc1p Apl4p Apl2p Apm1p Aps1p, no gene assigned.
- H2O [cytoplasm] + GTP [cytoplasm] + PAS_chr2-2_0107_M8_GNG_G4_mature [cell envelope] => H+ [cytoplasm] + Phosphate [cytoplasm] + GDP [cytoplasm] + PAS_chr2-2_0107_folding [extracellular]. PAS chr2-2 0107 M8 GNG G4 mature HDSVII Vps1p Chc1p Clc1p, no gene assigned.
- PAS_chr2-2_0107_folding [extracellular] => FACOAE140_no_1_fwd_complex [cytoplasm]. FACOAE140_no_1_fwd_complex_formation, no gene assigned.
- PAS_chr2-2_0107_folding [extracellular] => FACOAE160_no_1_fwd_complex [cytoplasm]. FACOAE160_no_1_fwd_complex_formation, no gene assigned.
- PAS_chr2-2_0107_folding [extracellular] => FACOAE180_no_1_fwd_complex [cytoplasm]. FACOAE180_no_1_fwd_complex_formation, no gene assigned.
- PAS_chr2-2_0111_peptide [cytoplasm] => PAS_chr2-2_0111_peptide [mitochondrion]. Importing PAS_chr2-2_0111 into m, no gene assigned.
- PAS_chr2-2_0111_subunit [mitochondrion] => PAS_chr2-2_0111_subunit [cytoplasm]. export PAS_chr2-2_0111 subunit from m, no gene assigned.
- PAS_chr2-2_0111_subunit [mitochondrion] => PAS_chr2-2_0111_subunit [cytoplasm]. export PAS_chr2-2_0111 subunit from m, no gene assigned.
- PAS_chr2-2_0119_peptide [cytoplasm] => PAS_chr2-2_0119_peptide [mitochondrion]. Importing PAS_chr2-2_0119 into m, no gene assigned.
- PAS_chr2-2_0119_subunit [mitochondrion] => PAS_chr2-2_0119_subunit [cytoplasm]. export PAS_chr2-2_0119 subunit from m, no gene assigned.
- PAS_chr2-2_0119_subunit [mitochondrion] => PAS_chr2-2_0119_subunit [cytoplasm]. export PAS_chr2-2_0119 subunit from m, no gene assigned.
- 10 H2O [cytoplasm] + 10 ATP [cytoplasm] + PAS_chr2-2_0125_translocate_3 [cytoplasm] => 10 H+ [cytoplasm] + 10 Phosphate [cytoplasm] + 10 ADP [cytoplasm] + PAS_chr2-2_0125 [endoplasmic reticulum]. PAS_chr2-2_0125_Post_translation_PSTA_sec_BIP_NEFS_complex, no gene assigned.
- H2O [cytoplasm] + PAS_chr2-2_0125_translocate_3 [cytoplasm] => PAS_chr2-2_0125 [endoplasmic reticulum] + PAS_chr2-2_0125_sp [endoplasmic reticulum]. PAS_chr2-2_0125_Signal peptidase, no gene assigned.
- PAS_chr2-2_0125_sp [endoplasmic reticulum] => PAS_chr2-2_0125_sp [cytoplasm]. PAS_chr2-2_0125_export sp to cytosol, no gene assigned.
- 8 Ubiquitin_for_Transfer [cytoplasm] + PAS_chr2-2_0125_OG_M1_misf_G5 [endoplasmic reticulum] => 8 Ubiquitin [cytoplasm] + PAS_chr2-2_0125_OG_M1_misf_G6 [cytoplasm]. PAS_chr2-2_0125_OG_M1_Survaliancecplx formation of misfoled protein_Yos9p_Hrd1p_Hrd3p, no gene assigned.
- PAS_chr2-2_0125_OG_M1_misf_G6 [cytoplasm] => D-Mannose [endoplasmic reticulum] + PAS_chr2-2_0125_misfolding [cytoplasm]. PAS chr2-2 0125 OG M1 ERAD sec Dsk2p Rad23p Png1p Uba1p complex, no gene assigned.
- PAS_chr2-2_0125_OG_M1_COP_coated [endoplasmic reticulum] => PAS_chr2-2_0125_OG_M1_COP_coated [cytoplasm]. PAS_chr2-2_0125_OG_M1_COPII_common_ERGLA_Sec12p_Sar1p_Sec23p_Sec24p_Erv29p COPII formation, no gene assigned.
- H2O [cytoplasm] + GTP [cytoplasm] + PAS_chr2-2_0125_OG_M1_COP_coated [cytoplasm] => H+ [cytoplasm] + Phosphate [cytoplasm] + GDP [cytoplasm] + PAS_chr2-2_0125_OG_M1 [Golgi]. PAS_chr2-2_0125_OG_M1_COPII_common_ERGLA_Ypt1p_Uso1p_bug1p_Bet3p_Bet5p_Trs20p_Trs23p_Trs31p_Trs33p COPII fusion, no gene assigned.
- PAS_chr2-2_0125_OG_M1_GOG_G1_mature [Golgi] => PAS_chr2-2_0125_folding [Golgi membrane]. PAS chr2-2 0125 OG M1 GOG G1 mature transportFromGolgiToOthercompartment, no gene assigned.
- PAS_chr2-2_0125_folding [Golgi membrane] => BMTer_no_7_fwd_complex [cytoplasm]. BMTer_no_7_fwd_complex_formation, no gene assigned.
- PAS_chr2-2_0125_folding [Golgi membrane] => H6MTer_no_7_fwd_complex [cytoplasm]. H6MTer_no_7_fwd_complex_formation, no gene assigned.
- PAS_chr2-2_0125_folding [Golgi membrane] => H6MTer_no_7_rvs_complex [cytoplasm]. H6MTer_no_7_rvs_complex_formation, no gene assigned.
- PAS_chr2-2_0125_folding [Golgi membrane] => H6MTg_no_1_fwd_complex [cytoplasm]. H6MTg_no_1_fwd_complex_formation, no gene assigned.
- PAS_chr2-2_0125_folding [Golgi membrane] => H6MTg_no_1_rvs_complex [cytoplasm]. H6MTg_no_1_rvs_complex_formation, no gene assigned.
- PAS_chr3_0620_folding [endoplasmic reticulum membrane] + PAS_chr2-2_0125_folding [Golgi membrane] + PAS_chr4_0103_folding [endoplasmic reticulum membrane] + PAS_chr3_0515_folding [endoplasmic reticulum membrane] + PAS_chr2-2_0185_folding [endoplasmic reticulum membrane] => sec_MPoLII_complex [Golgi membrane]. sec_MPoLII_complex_formation, no gene assigned.
- PAS_chr2-2_0127_peptide [cytoplasm] => PAS_chr2-2_0127_peptide [mitochondrion]. Importing PAS_chr2-2_0127 into m, no gene assigned.
- PAS_chr2-2_0127_subunit [mitochondrion] => PAS_chr2-2_0127_subunit [cytoplasm]. export PAS_chr2-2_0127 subunit from m, no gene assigned.
- PAS_chr2-2_0127_subunit [mitochondrion] => PAS_chr2-2_0127_subunit [cytoplasm]. export PAS_chr2-2_0127 subunit from m, no gene assigned.
- PAS_chr2-2_0131_peptide [cytoplasm] => PAS_chr2-2_0131_peptide [peroxisome]. Importing PAS_chr2-2_0131 into p, no gene assigned.
- PAS_chr2-2_0131_subunit [peroxisome] => PAS_chr2-2_0131_subunit [cytoplasm]. export PAS_chr2-2_0131 subunit from p, no gene assigned.
- PAS_chr2-2_0131_subunit [peroxisome] => PAS_chr2-2_0131_subunit [cytoplasm]. export PAS_chr2-2_0131 subunit from p, no gene assigned.
- PAS_chr2-2_0149_peptide [cytoplasm] => PAS_chr2-2_0149_peptide [nucleus]. Importing PAS_chr2-2_0149 into n, no gene assigned.
- PAS_chr2-2_0149_subunit [nucleus] => PAS_chr2-2_0149_subunit [cytoplasm]. export PAS_chr2-2_0149 subunit from n, no gene assigned.
- PAS_chr2-2_0149_subunit [nucleus] => PAS_chr2-2_0149_subunit [cytoplasm]. export PAS_chr2-2_0149 subunit from n, no gene assigned.
- 12 H2O [cytoplasm] + 12 ATP [cytoplasm] + PAS_chr2-2_0160_translocate_3 [cytoplasm] => 12 H+ [cytoplasm] + 12 Phosphate [cytoplasm] + 12 ADP [cytoplasm] + PAS_chr2-2_0160 [endoplasmic reticulum]. PAS_chr2-2_0160_Post_translation_PSTA_sec_BIP_NEFS_complex, no gene assigned.
- H2O [cytoplasm] + PAS_chr2-2_0160_translocate_3 [cytoplasm] => PAS_chr2-2_0160 [endoplasmic reticulum] + PAS_chr2-2_0160_sp [endoplasmic reticulum]. PAS_chr2-2_0160_Signal peptidase, no gene assigned.
- PAS_chr2-2_0160_sp [endoplasmic reticulum] => PAS_chr2-2_0160_sp [cytoplasm]. PAS_chr2-2_0160_export sp to cytosol, no gene assigned.
- 8 Ubiquitin_for_Transfer [cytoplasm] + PAS_chr2-2_0160_GPI_G6_M9_misf_G5 [endoplasmic reticulum] => 8 Ubiquitin [cytoplasm] + PAS_chr2-2_0160_GPI_G6_M9_misf_G6 [cytoplasm]. PAS_chr2-2_0160_GPI_G6_M9_Survaliancecplx formation of misfoled protein_Yos9p_Hrd1p_Hrd3p, no gene assigned.
- PAS_chr2-2_0160_GPI_G6_M9_misf_G6 [cytoplasm] => 2 N-Acetyl-D-glucosamine 1-phosphate [cytoplasm] + 7 D-Mannose [endoplasmic reticulum] + PAS_chr2-2_0160_misfolding [cytoplasm]. PAS chr2-2 0160 GPI G6 M9 ERAD sec Dsk2p Rad23p Png1p Uba1p complex, no gene assigned.
- PAS_chr2-2_0160_GPI_G6_M8_GPI_G1_COP [endoplasmic reticulum] => PAS_chr2-2_0160_GPI_G6_M8_GPI_G2_COP [cytoplasm]. PAS_chr2-2_0160_GPI_G6_M8_COPII_GPI_ERGLB_Sec13p_Sec31p_Sec16p_Sed4p_Sec5p_Sec17p COPII formation, no gene assigned.
- H2O [cytoplasm] + GTP [cytoplasm] + PAS_chr2-2_0160_GPI_G6_M8_GPI_G2_COP [cytoplasm] => H+ [cytoplasm] + Phosphate [cytoplasm] + GDP [cytoplasm] + PAS_chr2-2_0160_GPI_G6_M8 [Golgi]. PAS_chr2-2_0160_GPI_G6_M8_COPII_GPI_ERGLB_Ypt1p_Uso1p_Bet3p_Bet5p_Trs20p_Trs23p_Trs31p_Trs33p_complex COPII fusion, no gene assigned.
- 4 H2O [cytoplasm] + 4 GTP [cytoplasm] + PAS_chr2-2_0160_GPI_G6_M8_GNG_G4_mature [Golgi] => 4 H+ [cytoplasm] + 4 Phosphate [cytoplasm] + 4 GDP [cytoplasm] + PAS_chr2-2_0160_folding [vacuolar membrane]. PAS_chr2-2_0160_GPI_G6_M8_GNG_G4_mature_Direct vacuol transit pathway_Apl6p_Aps3p_Apm3p_Apl5p_Vam3p_Clc1p_Chc1p_Arf1p_Swa2p_Vps1p, no gene assigned.
- PAS_chr2-2_0160_folding [vacuolar membrane] => GLUt7_no_1_fwd_complex [cytoplasm]. GLUt7_no_1_fwd_complex_formation, no gene assigned.
- PAS_chr2-2_0160_folding [vacuolar membrane] => ASPt7_no_1_fwd_complex [cytoplasm]. ASPt7_no_1_fwd_complex_formation, no gene assigned.
- PAS_chr2-2_0160_folding [vacuolar membrane] => GLNt7_no_4_fwd_complex [cytoplasm]. GLNt7_no_4_fwd_complex_formation, no gene assigned.
- PAS_chr2-2_0165_peptide [cytoplasm] => PAS_chr2-2_0165_peptide [mitochondrion]. Importing PAS_chr2-2_0165 into m, no gene assigned.
- PAS_chr2-2_0165_subunit [mitochondrion] => PAS_chr2-2_0165_subunit [cytoplasm]. export PAS_chr2-2_0165 subunit from m, no gene assigned.
- PAS_chr2-2_0165_subunit [mitochondrion] => PAS_chr2-2_0165_subunit [cytoplasm]. export PAS_chr2-2_0165 subunit from m, no gene assigned.
- PAS_chr2-2_0168_peptide [cytoplasm] => PAS_chr2-2_0168_peptide [mitochondrion]. Importing PAS_chr2-2_0168 into m, no gene assigned.
- PAS_chr2-2_0168_subunit [mitochondrion] => PAS_chr2-2_0168_subunit [cytoplasm]. export PAS_chr2-2_0168 subunit from m, no gene assigned.
- PAS_chr2-2_0168_subunit [mitochondrion] => PAS_chr2-2_0168_subunit [cytoplasm]. export PAS_chr2-2_0168 subunit from m, no gene assigned.
- 2 H2O [cytoplasm] + 2 ATP [cytoplasm] + PAS_chr2-2_0169_translocate_3 [cytoplasm] => 2 H+ [cytoplasm] + 2 Phosphate [cytoplasm] + 2 ADP [cytoplasm] + PAS_chr2-2_0169 [endoplasmic reticulum]. PAS_chr2-2_0169_Post_translation_PSTA_sec_BIP_NEFS_complex, no gene assigned.
- H2O [cytoplasm] + PAS_chr2-2_0169_translocate_3 [cytoplasm] => PAS_chr2-2_0169 [endoplasmic reticulum] + PAS_chr2-2_0169_sp [endoplasmic reticulum]. PAS_chr2-2_0169_Signal peptidase, no gene assigned.
- PAS_chr2-2_0169_sp [endoplasmic reticulum] => PAS_chr2-2_0169_sp [cytoplasm]. PAS_chr2-2_0169_export sp to cytosol, no gene assigned.
- 8 Ubiquitin_for_Transfer [cytoplasm] + PAS_chr2-2_0169_misf_G5 [endoplasmic reticulum] => 8 Ubiquitin [cytoplasm] + PAS_chr2-2_0169_misf_G6 [cytoplasm]. PAS_chr2-2_0169_Survaliancecplx formation of misfoled protein_Yos9p_Hrd1p_Hrd3p, no gene assigned.
- PAS_chr2-2_0169_COP_coated [endoplasmic reticulum] => PAS_chr2-2_0169_COP_coated [cytoplasm]. PAS_chr2-2_0169_COPII_common_ERGLA_Sec12p_Sar1p_Sec23p_Sec24p_Erv29p COPII formation, no gene assigned.
- H2O [cytoplasm] + GTP [cytoplasm] + PAS_chr2-2_0169_COP_coated [cytoplasm] => H+ [cytoplasm] + Phosphate [cytoplasm] + GDP [cytoplasm] + PAS_chr2-2_0169 [Golgi]. PAS_chr2-2_0169_COPII_common_ERGLA_Ypt1p_Uso1p_bug1p_Bet3p_Bet5p_Trs20p_Trs23p_Trs31p_Trs33p COPII fusion, no gene assigned.
- PAS_chr2-2_0169_mature [Golgi] => PAS_chr2-2_0169_folding [mitochondrion]. PAS chr2-2 0169 mature transportFromGolgiToOthercompartment, no gene assigned.
- 9 H2O [cytoplasm] + 9 ATP [cytoplasm] + PAS_chr2-2_0193_translocate_3 [cytoplasm] => 9 H+ [cytoplasm] + 9 Phosphate [cytoplasm] + 9 ADP [cytoplasm] + PAS_chr2-2_0193 [endoplasmic reticulum]. PAS_chr2-2_0193_Post_translation_PSTA_sec_BIP_NEFS_complex, no gene assigned.
- H2O [cytoplasm] + PAS_chr2-2_0193_translocate_3 [cytoplasm] => PAS_chr2-2_0193 [endoplasmic reticulum] + PAS_chr2-2_0193_sp [endoplasmic reticulum]. PAS_chr2-2_0193_Signal peptidase, no gene assigned.
- PAS_chr2-2_0193_sp [endoplasmic reticulum] => PAS_chr2-2_0193_sp [cytoplasm]. PAS_chr2-2_0193_export sp to cytosol, no gene assigned.
- 8 Ubiquitin_for_Transfer [cytoplasm] + PAS_chr2-2_0193_M9_misf_G5 [endoplasmic reticulum] => 8 Ubiquitin [cytoplasm] + PAS_chr2-2_0193_M9_misf_G6 [cytoplasm]. PAS chr2-2 0193 M9 ERADM sec Sbh1p Sss1p Ssh1p Cdc48p Ubx2p Ufd1p Npl4p complex, no gene assigned.
- PAS_chr2-2_0193_M9_misf_G6 [cytoplasm] => 4 N-Acetyl-D-glucosamine 1-phosphate [cytoplasm] + 14 D-Mannose [endoplasmic reticulum] + PAS_chr2-2_0193_misfolding [cytoplasm]. PAS chr2-2 0193 M9 ERAD sec Dsk2p Rad23p Png1p Uba1p complex, no gene assigned.
- PAS_chr2-2_0193_M8_COP_coated [endoplasmic reticulum] => PAS_chr2-2_0193_M8_COP_coated [cytoplasm]. PAS_chr2-2_0193_M8_COPII_common_ERGLA_Sec12p_Sar1p_Sec23p_Sec24p_Erv29p COPII formation, no gene assigned.
- H2O [cytoplasm] + GTP [cytoplasm] + PAS_chr2-2_0193_M8_COP_coated [cytoplasm] => H+ [cytoplasm] + Phosphate [cytoplasm] + GDP [cytoplasm] + PAS_chr2-2_0193_M8 [Golgi]. PAS_chr2-2_0193_M8_COPII_common_ERGLA_Ypt1p_Uso1p_bug1p_Bet3p_Bet5p_Trs20p_Trs23p_Trs31p_Trs33p COPII fusion, no gene assigned.
- 2 H2O [cytoplasm] + 2 GTP [cytoplasm] + PAS_chr2-2_0193_M8_GNG_G4_mature [Golgi] => 2 H+ [cytoplasm] + 2 Phosphate [cytoplasm] + 2 GDP [cytoplasm] + PAS_chr2-2_0193_M8_GNG_G4_mature_COPI_G1 [cytoplasm]. PAS chr2-2 0193 M8 GNG G4 mature GLER COPI formation Arf1p Gea2p Rer1p Erd2p Cop1p Sec26p Sec27p Sec21p Ret2p Sec28p Ret3p, no gene assigned.
- PAS_chr2-2_0193_M8_GNG_G4_mature_COPI_G1 [cytoplasm] => PAS_chr2-2_0193_mature [endoplasmic reticulum]. PAS chr2-2 0193 M8 GNG G4 mature GLER COPI uncoating and fission Rer1p Ret2p Cop1p Sec27p Sec21p Bet1p, no gene assigned.
- PAS_chr2-2_0193_mature [endoplasmic reticulum] => PAS_chr2-2_0193_folding [endoplasmic reticulum membrane]. PAS_chr2-2_0193_M8_GNG_G4_mature_GLER3_final demand, no gene assigned.
- PAS_chr2-2_0193_folding [endoplasmic reticulum membrane] => CERS116_no_1_fwd_complex [cytoplasm]. CERS116_no_1_fwd_complex_formation, no gene assigned.
- PAS_chr2-2_0193_folding [endoplasmic reticulum membrane] => CERS118_no_1_fwd_complex [cytoplasm]. CERS118_no_1_fwd_complex_formation, no gene assigned.
- PAS_chr2-2_0193_folding [endoplasmic reticulum membrane] => CERS124_no_2_fwd_complex [cytoplasm]. CERS124_no_2_fwd_complex_formation, no gene assigned.
- PAS_chr2-2_0193_folding [endoplasmic reticulum membrane] => CERS126_no_2_fwd_complex [cytoplasm]. CERS126_no_2_fwd_complex_formation, no gene assigned.
- PAS_chr2-2_0193_folding [endoplasmic reticulum membrane] => CERS224_no_2_fwd_complex [cytoplasm]. CERS224_no_2_fwd_complex_formation, no gene assigned.
- PAS_chr2-2_0193_folding [endoplasmic reticulum membrane] => CERS226_no_2_fwd_complex [cytoplasm]. CERS226_no_2_fwd_complex_formation, no gene assigned.
- 13 H2O [cytoplasm] + 13 ATP [cytoplasm] + PAS_chr2-2_0201_translocate_3 [cytoplasm] => 13 H+ [cytoplasm] + 13 Phosphate [cytoplasm] + 13 ADP [cytoplasm] + PAS_chr2-2_0201 [endoplasmic reticulum]. PAS_chr2-2_0201_Post_translation_PSTA_sec_BIP_NEFS_complex, no gene assigned.
- H2O [cytoplasm] + PAS_chr2-2_0201_translocate_3 [cytoplasm] => PAS_chr2-2_0201 [endoplasmic reticulum] + PAS_chr2-2_0201_sp [endoplasmic reticulum]. PAS_chr2-2_0201_Signal peptidase, no gene assigned.
- PAS_chr2-2_0201_sp [endoplasmic reticulum] => PAS_chr2-2_0201_sp [cytoplasm]. PAS_chr2-2_0201_export sp to cytosol, no gene assigned.
- 8 Ubiquitin_for_Transfer [cytoplasm] + PAS_chr2-2_0201_M9_misf_G5 [endoplasmic reticulum] => 8 Ubiquitin [cytoplasm] + PAS_chr2-2_0201_M9_misf_G6 [cytoplasm]. PAS_chr2-2_0201_M9_Survaliancecplx formation of misfoled protein_Yos9p_Hrd1p_Hrd3p, no gene assigned.
- PAS_chr2-2_0201_M9_misf_G6 [cytoplasm] => 4 N-Acetyl-D-glucosamine 1-phosphate [cytoplasm] + 14 D-Mannose [endoplasmic reticulum] + PAS_chr2-2_0201_misfolding [cytoplasm]. PAS chr2-2 0201 M9 ERAD sec Dsk2p Rad23p Png1p Uba1p complex, no gene assigned.
- PAS_chr2-2_0201_M8_COP_coated [endoplasmic reticulum] => PAS_chr2-2_0201_M8_COP_coated [cytoplasm]. PAS_chr2-2_0201_M8_COPII_common_ERGLA_Sec12p_Sar1p_Sec23p_Sec24p_Erv29p COPII formation, no gene assigned.
- H2O [cytoplasm] + GTP [cytoplasm] + PAS_chr2-2_0201_M8_COP_coated [cytoplasm] => H+ [cytoplasm] + Phosphate [cytoplasm] + GDP [cytoplasm] + PAS_chr2-2_0201_M8 [Golgi]. PAS_chr2-2_0201_M8_COPII_common_ERGLA_Ypt1p_Uso1p_bug1p_Bet3p_Bet5p_Trs20p_Trs23p_Trs31p_Trs33p COPII fusion, no gene assigned.
- PAS_chr2-2_0201_M8_GNG_G4_mature [Golgi] => PAS_chr2-2_0201_folding [Golgi membrane]. PAS chr2-2 0201 M8 GNG G4 mature transportFromGolgiToOthercompartment, no gene assigned.
- PAS_chr2-2_0201_folding [Golgi membrane] => G13MTg_no_2_fwd_complex [cytoplasm]. G13MTg_no_2_fwd_complex_formation, no gene assigned.
- PAS_chr2-2_0201_folding [Golgi membrane] => G16MTg_no_2_fwd_complex [cytoplasm]. G16MTg_no_2_fwd_complex_formation, no gene assigned.
- PAS_chr2-2_0201_folding [Golgi membrane] => G12MT1g_no_2_fwd_complex [cytoplasm]. G12MT1g_no_2_fwd_complex_formation, no gene assigned.